# Peptidoglycan biosynthesis - Neisseria meningitidis G2136 (serogroup B)
KEGG pathway nmd00550
Organism: Neisseria meningitidis G2136 (serogroup B) (Prokaryotes > Bacteria > Betaproteobacteria > Neisseria)
Projected from a reference pathway through KEGG orthologs, so not all of it need apply to this organism.
Only part of this genome's gene assignments is listed here.
Class: Metabolism > Glycan biosynthesis and metabolism

Peptidoglycan is a macromolecule made of long aminosugar strands cross-linked by short peptides. It forms the cell wall in bacteria surrounding the cytoplasmic membrane. The glycan strands are typically comprised of repeating N-acetylglucosamine (GlcNAc) and N-acetylmuramic acid (MurNAc) disaccharides. Each MurNAc is linked to a peptide of three to five amino acid residues. Disaccharide subunits are first assembled on the cytoplasmic side of the bacterial membrane on a polyisoprenoid anchor (lipid I and II). Polymerization of disaccharide subunits by transglycosylases and cross-linking of glycan strands by transpeptidases occur on the other side of the membrane. Bacterial cell wall biosynthesis inhibitors form a major class of antibiotics.

Reactions:
  UDP-N-acetyl-alpha-D-glucosamine => UDP-N-acetyl-3-(1-carboxyvinyl)-D-glucosamine. Phosphoenolpyruvate + UDP-N-acetyl-alpha-D-glucosamine <=> UDP-N-acetyl-3-(1-carboxyvinyl)-D-glucosamine + Orthophosphate (R00660, EC 2.5.1.7). Catalysed by UDP-N-acetylglucosamine 1-carboxyvinyltransferase: murA (NMBG2136_0011).
  UDP-N-acetyl-3-(1-carboxyvinyl)-D-glucosamine => UDP-N-acetylmuramate. UDP-N-acetylmuramate + NAD+ <=> UDP-N-acetyl-3-(1-carboxyvinyl)-D-glucosamine + NADH + H+ (R03191, EC 1.3.1.98). Catalysed by UDP-N-acetylmuramate dehydrogenase: murB (NMBG2136_0759).
  UDP-N-acetylmuramate => UDP-N-acetylmuramoyl-L-alanine. ATP + UDP-N-acetylmuramate + L-Alanine <=> ADP + Orthophosphate + UDP-N-acetylmuramoyl-L-alanine (R03193, EC 6.3.2.8). Catalysed by UDP-N-acetylmuramate--alanine ligase: murC (NMBG2136_1679).
  UDP-N-acetylmuramoyl-L-alanine => UDP-N-acetylmuramoyl-L-alanyl-D-glutamate. ATP + UDP-N-acetylmuramoyl-L-alanine + D-Glutamate <=> ADP + Orthophosphate + UDP-N-acetylmuramoyl-L-alanyl-D-glutamate (R02783, EC 6.3.2.9). Catalysed by UDP-N-acetylmuramoylalanine--D-glutamate ligase: murD (NMBG2136_1682).
  UDPMurNAc(oyl-L-Ala-D-gamma-Glu-L-Lys-D-Ala-D-Ala) + di-trans,poly-cis-Undecaprenyl phosphate => MurAc(oyl-L-Ala-D-gamma-Glu-L-Lys-D-Ala-D-Ala)-diphospho-undecaprenol. UDPMurNAc(oyl-L-Ala-D-gamma-Glu-L-Lys-D-Ala-D-Ala) + di-trans,poly-cis-Undecaprenyl phosphate <=> UMP + MurAc(oyl-L-Ala-D-gamma-Glu-L-Lys-D-Ala-D-Ala)-diphospho-undecaprenol (R05629, EC 2.7.8.13). Catalysed by phospho-N-acetylmuramoyl-pentapeptide-transferase: mraY (NMBG2136_1684).
  MurAc(oyl-L-Ala-D-gamma-Glu-L-Lys-D-Ala-D-Ala)-diphospho-undecaprenol => Undecaprenyl-diphospho-N-acetylmuramoyl-(N-acetylglucosamine)-L-alanyl-gamma-D-glutamyl-L-lysyl-D-alanyl-D-alanine. MurAc(oyl-L-Ala-D-gamma-Glu-L-Lys-D-Ala-D-Ala)-diphospho-undecaprenol + UDP-N-acetyl-alpha-D-glucosamine <=> Undecaprenyl-diphospho-N-acetylmuramoyl-(N-acetylglucosamine)-L-alanyl-gamma-D-glutamyl-L-lysyl-D-alanyl-D-alanine + UDP (R05662, EC 2.4.1.227). Catalysed by UDP-N-acetylglucosamine--N-acetylmuramyl-(pentapeptide) pyrophosphoryl-undecaprenol N-acetylglucosamine transferase: murG (NMBG2136_1680).
  UDP-N-acetylmuramoyl-L-alanyl-D-glutamyl-6-carboxy-L-lysyl-D-alanyl-D-alanine + di-trans,poly-cis-Undecaprenyl phosphate => Undecaprenyl-diphospho-N-acetylmuramoyl-L-alanyl-D-glutamyl-meso-2,6-diaminopimeloyl-D-alanyl-D-alanine. UDP-N-acetylmuramoyl-L-alanyl-D-glutamyl-6-carboxy-L-lysyl-D-alanyl-D-alanine + di-trans,poly-cis-Undecaprenyl phosphate <=> UMP + Undecaprenyl-diphospho-N-acetylmuramoyl-L-alanyl-D-glutamyl-meso-2,6-diaminopimeloyl-D-alanyl-D-alanine (R05630, EC 2.7.8.13). Catalysed by phospho-N-acetylmuramoyl-pentapeptide-transferase: mraY.
  Undecaprenyl-diphospho-N-acetylmuramoyl-L-alanyl-D-glutamyl-meso-2,6-diaminopimeloyl-D-alanyl-D-alanine => Undecaprenyl-diphospho-N-acetylmuramoyl-(N-acetylglucosamine)-L-alanyl-D-glutamyl-meso-2,6-diaminopimeloyl-D-alanyl-D-alanine. Undecaprenyl-diphospho-N-acetylmuramoyl-L-alanyl-D-glutamyl-meso-2,6-diaminopimeloyl-D-alanyl-D-alanine + UDP-N-acetyl-alpha-D-glucosamine <=> Undecaprenyl-diphospho-N-acetylmuramoyl-(N-acetylglucosamine)-L-alanyl-D-glutamyl-meso-2,6-diaminopimeloyl-D-alanyl-D-alanine + UDP (R05032, EC 2.4.1.227). Catalysed by UDP-N-acetylglucosamine--N-acetylmuramyl-(pentapeptide) pyrophosphoryl-undecaprenol N-acetylglucosamine transferase: murG.
  UDP-N-acetyl-3-(1-carboxyvinyl)-D-glucosamine => UDP-N-acetylmuramate. UDP-N-acetylmuramate + NADP+ <=> UDP-N-acetyl-3-(1-carboxyvinyl)-D-glucosamine + NADPH + H+ (R03192, EC 1.3.1.98). Catalysed by UDP-N-acetylmuramate dehydrogenase: murB.
  trans,trans-Farnesyl diphosphate => di-trans,poly-cis-Undecaprenyl diphosphate. trans,trans-Farnesyl diphosphate + 8 Isopentenyl diphosphate <=> di-trans,poly-cis-Undecaprenyl diphosphate + 8 Diphosphate (R06447, EC 2.5.1.31). Catalysed by undecaprenyl diphosphate synthase: uppS (NMBG2136_0182).
  di-trans,poly-cis-Undecaprenyl diphosphate => di-trans,poly-cis-Undecaprenyl phosphate. di-trans,poly-cis-Undecaprenyl diphosphate + H2O <=> di-trans,poly-cis-Undecaprenyl phosphate + Orthophosphate (R05627, EC 3.6.1.27). Catalysed by undecaprenyl-diphosphatase: uppP (NMBG2136_1696).

Other genes on the map:
  ftsW (NMBG2136_1681): cell division protein FtsW [K03588; EC 2.4.99.28]
  mtgA (NMBG2136_1742): peptidoglycan glycosyltransferase [K03814; EC 2.4.99.28]
  pbp3 (NMBG2136_0420): serine-type D-Ala-D-Ala carboxypeptidase/endopeptidase (penicillin-binding protein 4) [K07259; EC 3.4.16.4, 3.4.21.-]
